1415775.6 (emmamglass/PATHGENN): Aminobenzoate degradation
Organism: Clostridium baratii str. Sullivan
4 reactions and 5 genes.
The model file names no subsystems; reactions are grouped by the subsystem or pathway that their identifiers have in BiGG, VMH, KEGG or MetaCyc, so a group may be only a fragment of its pathway.
The model names genes by KEGG entries, such as lagg:B0E33_10030. These are probably homologs, not this organism's own genes.

- Benzamide + H2O => NH3 + Benzoate in the cytosol. Acylamide aminohydrolase (EC 3.5.1.4), encoded by lagg:B0E33_10030.
- Vanillin + H2O + NAD <=> Vanillate + NADH + 2 H+ in the cytosol. vanillin:NAD oxidoreductase (EC 1.2.1.67), encoded by phr:C6569_00880 or pstg:E8M01_18255.
- Benzoyl phosphate + H2O => Phosphate + H+ + Benzoate in the cytosol. Benzoyl phosphate phosphohydrolase (EC 3.6.1.7), encoded by cbv:U729_3060.
- 4-Hydroxybenzoate + H+ => Phenol + CO2 in the cytosol. 4-Hydroxybenzoate Carboxy-Lyase (Phenol-Forming) (EC 4.1.1.61), encoded by cbv:U729_2101.

Genes: lagg:B0E33_10030, phr:C6569_00880, pstg:E8M01_18255, cbv:U729_3060, cbv:U729_2101